One subsystem of AGORA 1.03 Succinatimonas hippei YIT 12066, a genome-scale metabolic model of Succinatimonas hippei YIT 12066: 24 reactions and 25 genes.

1. Acetyl Coenzyme A Synthetase, EC 6.2.1.1
   acetate + ATP + CoA => Acetyl-CoA + AMP + Diphosphate  (cytosol)
   Genes: 762983.3.peg.325

2. pyruvate dehydrogenase (dihydrolipoamide) reversible, EC 2.3.1.12, 2.3.1.168
   S-Acetyldihydrolipoamide + CoA <=> Acetyl-CoA + dihydrolipoamide  (cytosol)

3. pyruvate dehydrogenase (dihydrolipoamide dehydrogenase)
   dihydrolipoamide + NAD+ => H+ + lipoamide + NADH  (cytosol)
   Genes: 762983.3.peg.280

4. pyruvate dehydrogenase (lipoamide), EC 1.2.4.1
   H+ + lipoamide + pyruvate => S-Acetyldihydrolipoamide + CO2  (cytosol)

5. alcohol dehydrogenase (ethanol), EC 1.1.1.1, 1.1.1.71
   ethanol + NAD+ <=> acetaldehyde + H+ + NADH  (cytosol)
   Genes: 762983.3.peg.1044 or 762983.3.peg.1670 or 762983.3.peg.831

6. Enolase, EC 4.2.1.11
   D-Glycerate 2-phosphate <=> H2O + Phosphoenolpyruvate  (cytosol)
   Genes: 762983.3.peg.1953

7. Pyruvate Kinase, EC 2.7.1.40
   ADP + H+ + Phosphoenolpyruvate => ATP + pyruvate  (cytosol)
   Genes: 762983.3.peg.1563 or 762983.3.peg.1870

8. aldose 1-epimerase (glucose), reversible
   beta D-glucose <=> D-glucose  (cytosol)
   Genes: 762983.3.peg.513

9. Polyphosphate glucokinase (EC 2.7.1.63)
   D-glucose + triphosphate(5-) => D-Glucose 6-phosphate + H+ + Diphosphate  (cytosol)
   Genes: 762983.3.peg.967

10. alpha-D-Glucose 6-phosphate ketol-isomerase, EC 5.1.3.15, 5.3.1.9
   D-Glucose 6-phosphate <=> beta-D-glucose 6-phosphate  (cytosol)
   Genes: 762983.3.peg.1550

11. beta-D-Glucose 6-phosphate ketol-isomerase, EC 5.3.1.9
   beta-D-glucose 6-phosphate <=> D-Fructose 6-phosphate  (cytosol)
   Genes: 762983.3.peg.1550

12. Phosphofructokinase, EC 2.7.1.11
   ATP + D-Fructose 6-phosphate => ADP + D-Fructose 1,6-bisphosphate + H+  (cytosol)
   Genes: 762983.3.peg.514

13. Fructose-Bisphosphate Aldolase, EC 4.1.2.13
   D-Fructose 1,6-bisphosphate <=> Dihydroxyacetone phosphate + Glyceraldehyde 3-phosphate  (cytosol)
   Genes: 762983.3.peg.1838

14. Triose-Phosphate Isomerase, EC 5.3.1.1
   Dihydroxyacetone phosphate <=> Glyceraldehyde 3-phosphate  (cytosol)
   Genes: 762983.3.peg.515

15. Glyceraldehyde-3-Phosphate Dehydrogenase, EC 1.2.1.12, 1.2.1.59
   Glyceraldehyde 3-phosphate + NAD+ + phosphate <=> 3-Phospho-D-glyceroyl phosphate + H+ + NADH  (cytosol)
   Genes: 762983.3.peg.1216

16. Phosphoglycerate Kinase, EC 2.7.2.3
   3-Phospho-D-glycerate + ATP <=> 3-Phospho-D-glyceroyl phosphate + ADP  (cytosol)
   Genes: 762983.3.peg.1837

17. Fructose-Bisphosphatase, EC 3.1.3.11
   D-Fructose 1,6-bisphosphate + H2O => D-Fructose 6-phosphate + phosphate  (cytosol)
   Genes: 762983.3.peg.1418 or 762983.3.peg.1709

18. Glucose-6-Phosphate Isomerase, EC 5.3.1.9
   D-Glucose 6-phosphate <=> D-Fructose 6-phosphate  (cytosol)
   Genes: 762983.3.peg.1550

19. Phosphoglucomutase, EC 5.4.2.2, 5.4.2.5, 5.4.2.8
   D-Glucose 1-phosphate <=> D-Glucose 6-phosphate  (cytosol)
   Genes: 762983.3.peg.1163 and 762983.3.peg.873

20. Hexokinase (D-Glucose:ATP), EC 2.7.1.1, 2.7.1.2
   ATP + D-glucose => ADP + D-Glucose 6-phosphate + H+  (cytosol)
   Genes: 762983.3.peg.1095

21. glucose-1-phosphate adenylyltransferase, EC 2.7.7.27
   ATP + D-Glucose 1-phosphate + H+ => ADP alpha-D-glucoside(2-) + Diphosphate  (cytosol)
   Genes: 762983.3.peg.1384 or 762983.3.peg.619

22. ATPD-glucose 6-phosphotransferase
   ATP + beta D-glucose => ADP + beta-D-glucose 6-phosphate + H+  (cytosol)
   Genes: 762983.3.peg.1095

23. Phosphofructokinase, EC 2.7.1.11, 2.7.1.144, 2.7.1.56
   ATP + D-Tagatose 6-phosphate => ADP + H+ + D-Tagatose 1,6-biphosphate  (cytosol)
   Genes: 762983.3.peg.514

24. Phosphoglycerate Mutase, EC 5.4.2.1, 5.4.2.11, 5.4.2.12
   D-Glycerate 2-phosphate <=> 3-Phospho-D-glycerate  (cytosol)
   Genes: 762983.3.peg.2005 or 762983.3.peg.919

Genes: 762983.3.peg.325, 762983.3.peg.1044, 762983.3.peg.1670, 762983.3.peg.831, 762983.3.peg.1953, 762983.3.peg.1838, 762983.3.peg.1418, 762983.3.peg.1709, 762983.3.peg.1550, 762983.3.peg.513, 762983.3.peg.1216, 762983.3.peg.1384, 762983.3.peg.619, 762983.3.peg.967, 762983.3.peg.1095, 762983.3.peg.280, 762983.3.peg.514, 762983.3.peg.1837, 762983.3.peg.2005, 762983.3.peg.919, 762983.3.peg.1163, 762983.3.peg.873, 762983.3.peg.1563, 762983.3.peg.1870, 762983.3.peg.515

Subsystem: Glycolysis/gluconeogenesis